One subsystem of EMBL GEMs Bacteroides cellulosilyticus WH2, a genome-scale metabolic model of Bacteroides cellulosilyticus WH2: 69 reactions and 5 genes.
The model file names no subsystems; reactions are grouped by the subsystem or pathway that their identifiers have in BiGG, VMH, KEGG or MetaCyc, so a group may be only a fragment of its pathway.

1. 23cAMP transport via diffusion (extracellular to periplasm)
   2',3'-Cyclic AMP [extracellular space] <-> 2',3'-Cyclic AMP [periplasm]

2. 23cCMP transport via diffusion (extracellular to periplasm)
   2',3'-Cyclic CMP [extracellular space] <-> 2',3'-Cyclic CMP [periplasm]

3. 23cGMP transport via diffusion (extracellular to periplasm)
   2',3'-Cyclic GMP [extracellular space] <-> 2',3'-Cyclic GMP [periplasm]

4. 23cUMP transport via diffusion (extracellular to periplasm)
   2',3'-Cyclic UMP [extracellular space] <-> 2',3'-Cyclic UMP [periplasm]

5. 3 hydroxyphenylacetic acid transport via diffusion extracellular to periplasm
   3 Hydroxyphenylacetic acid [extracellular space] <-> 3 Hydroxyphenylacetic acid [periplasm]
   Genes: INE78_RS08780

6. Acetate transport via diffusion (extracellular to periplasm)
   Acetate [extracellular space] <-> Acetate [periplasm]
   Genes: INE78_RS11180

7. L-asparagine transport via diffusion (extracellular to periplasm)
   L-Asparagine [extracellular space] <-> L-Asparagine [periplasm]

8. Arsenite transport via diffusion (extracellular to periplasm)
   Arsenite [extracellular space] <-> Arsenite [periplasm]

9. L-aspartate transport via diffusion (extracellular to periplasm)
   L-Aspartate [extracellular space] <-> L-Aspartate [periplasm]

10. Butyrate transport via diffusion (extracellular to periplasm)
   Butyrate (n-C4:0) [extracellular space] <-> Butyrate (n-C4:0) [periplasm]
   Genes: INE78_RS11180

11. Calcium (Ca+2) transport via diffusion (extracellular to periplasm), EC 3.6.3.8
   Calcium [extracellular space] <-> Calcium [periplasm]
   Genes: INE78_RS11180

12. Cadmium (Cd+2) transport via diffusion (extracellular to periplasm)
   Cadmium [extracellular space] <-> Cadmium [periplasm]
   Genes: INE78_RS11180

13. Cellobiose transport transport via diffusion extracellular to periplasm
   Cellobiose [extracellular space] <-> Cellobiose [periplasm]
   Genes: INE78_RS08780

14. Cellobiose transport via permease
   Cellobiose [periplasm] -> Cellobiose [cytosol]

15. Chloride (Cl-1) transport via diffusion (extracellular to periplasm)
   Chloride [extracellular space] <-> Chloride [periplasm]
   Genes: INE78_RS11180

16. CO2 transport via diffusion (extracellular to periplasm)
   CO2 [extracellular space] <-> CO2 [periplasm]
   Genes: INE78_RS11180

17. Cobalt (Co+2) transport via diffusion (extracellular to periplasm)
   Co2+ [extracellular space] <-> Co2+ [periplasm]
   Genes: INE78_RS11180

18. Copper (Cu+2) transport via diffusion (extracellular to periplasm)
   Cu2+ [extracellular space] <-> Cu2+ [periplasm]
   Genes: INE78_RS11180

19. D-Alanine transport via diffusion (extracellular to periplasm)
   D-Alanine [extracellular space] <-> D-Alanine [periplasm]

20. D-arabinose transport via diffusion (extracellular to periplasm)
   D Arabinose [extracellular space] <-> D Arabinose [periplasm]
   Genes: INE78_RS08780

21. Decanoate transport via diffusion (extracellular to periplasm)
   Decanoate (n-C10:0) [extracellular space] <-> Decanoate (n-C10:0) [periplasm]

22. Deoxyguanosine transport via diffusion (extracellular to periplasm)
   Deoxyguanosine [extracellular space] <-> Deoxyguanosine [periplasm]

23. Deoxyinosine transport via diffusion (extracellular to periplasm)
   Deoxyinosine [extracellular space] <-> Deoxyinosine [periplasm]

24. Ethanol transport via diffusion (extracellular to periplasm)
   Ethanol [extracellular space] <-> Ethanol [periplasm]
   Genes: INE78_RS11180

25. Iron (II) transport via diffusion (extracellular to periplasm)
   Fe2+ [extracellular space] <-> Fe2+ [periplasm]
   Genes: INE78_RS11180

26. Iron (III) transport via diffusion (extracellular to periplasm)
   Fe3+ [extracellular space] <-> Fe3+ [periplasm]
   Genes: INE78_RS11180

27. Formate transport via diffusion (extracellular to periplasm)
   Formate [extracellular space] <-> Formate [periplasm]
   Genes: INE78_RS11180

28. L-fucose transport via diffusion (extracellular to periplasm)
   L-Fucose [extracellular space] <-> L-Fucose [periplasm]

29. Fumarate transport via diffusion (extracellular to periplasm)
   Fumarate [extracellular space] <-> Fumarate [periplasm]

30. Glycero-3-phosphoethanolamine transport via diffusion (extracellular to periplasm)
   Sn-Glycero-3-phosphoethanolamine [extracellular space] <-> Sn-Glycero-3-phosphoethanolamine [periplasm]

31. D-galacturonate transport via diffusion (extracellular to periplasm)
   D-Galacturonate [extracellular space] <-> D-Galacturonate [periplasm]
   Genes: INE78_RS11180

32. D-glucuronat transport via diffusion (extracellular to periplasm)
   D-Glucuronate [extracellular space] <-> D-Glucuronate [periplasm]
   Genes: INE78_RS11180

33. L-glutamine transport via diffusion (extracellular to periplasm)
   L-Glutamine [extracellular space] <-> L-Glutamine [periplasm]

34. Glycerol transport via diffusion (extracellular to periplasm)
   Glycerol [extracellular space] <-> Glycerol [periplasm]
   Genes: INE78_RS11180

35. H2O transport via diffusion (extracellular to periplasm)
   H2O [extracellular space] <-> H2O [periplasm]
   Genes: INE78_RS11180 or INE78_RS14080 or WP_029429173.1 (can also be spontaneous)

36. Hydrogen transport via diffusion (extracellular to periplasm)
   H2 [extracellular space] <-> H2 [periplasm]
   Genes: INE78_RS11180

37. Proton transport via diffusion (extracellular to periplasm)
   H+ [extracellular space] <-> H+ [periplasm]
   Genes: INE78_RS11180

38. Hypoxanthine transport via diffusion (extracellular to periplasm)
   Hypoxanthine [extracellular space] <-> Hypoxanthine [periplasm]
   Genes: INE78_RS11180

39. L-isoleucine transport via diffusion (extracellular to periplasm)
   L-Isoleucine [extracellular space] <-> L-Isoleucine [periplasm]
   Genes: INE78_RS11180

40. Inositol transport via diffusion (extracellular to periplasm)
   Myo-Inositol [extracellular space] <-> Myo-Inositol [periplasm]

41. Potassium transport via diffusion (extracellular to periplasm)
   Potassium [extracellular space] <-> Potassium [periplasm]
   Genes: INE78_RS11180

42. L-alanyl-D-glutamate transport via diffusion (extracellular to periplasm)
   L-alanine-D-glutamate [extracellular space] <-> L-alanine-D-glutamate [periplasm]

43. L-alanyl-L-glutamate transport via diffusion (extracellular to periplasm)
   L-alanine-L-glutamate [extracellular space] <-> L-alanine-L-glutamate [periplasm]

44. L-leucine transport via diffusion (extracellular to periplasm)
   L-Leucine [extracellular space] <-> L-Leucine [periplasm]
   Genes: INE78_RS11180

45. L-Lyxose transport via diffusion (extracellular to periplasm)
   L-Lyxose [extracellular space] <-> L-Lyxose [periplasm]

46. Melibiose transport via diffusion (extracellular to periplasm)
   Melibiose [extracellular space] <-> Melibiose [periplasm]

47. Methanol transport via diffusion (extracellular to periplasm)
   Methanol [extracellular space] <-> Methanol [periplasm]
   Genes: INE78_RS11180

48. Magnesium (Mg+2) transport via diffusion (extracellular to periplasm)
   Magnesium [extracellular space] <-> Magnesium [periplasm]
   Genes: INE78_RS11180

49. Methanesulfonate transport via diffusion (extracellular to periplasm)
   Methanesulfonate [extracellular space] <-> Methanesulfonate [periplasm]
   Genes: INE78_RS11180

50. Nitrious oxide transport via diffusion (extracellular to periplasm)
   Nitrous oxide [extracellular space] <-> Nitrous oxide [periplasm]

51. Sodium transport via diffusion (extracellular to periplasm)
   Sodium [extracellular space] <-> Sodium [periplasm]
   Genes: INE78_RS11180

52. Ammonia transport via diffusion (extracellular to periplasm)
   Ammonium [extracellular space] <-> Ammonium [periplasm]
   Genes: INE78_RS11180 (can also be spontaneous)

53. Nickel transport via diffusion (extracellular to periplasm)
   Nickel [extracellular space] <-> Nickel [periplasm]
   Genes: INE78_RS11180

54. Nitrite transport via diffusion (extracellular to periplasm)
   Nitrite [extracellular space] <-> Nitrite [periplasm]
   Genes: INE78_RS11180

55. Nitrate transport via diffusion (extracellular to periplasm)
   Nitrate [extracellular space] <-> Nitrate [periplasm]
   Genes: INE78_RS11180

56. Octanoate transport via diffusion (extracellular to periplasm)
   Octanoate (n-C8:0) [extracellular space] <-> Octanoate (n-C8:0) [periplasm]

57. Phosphate transport via diffusion (extracellular to periplasm)
   Phosphate [extracellular space] <-> Phosphate [periplasm]
   Genes: INE78_RS11180

58. Propionate transport via diffusion
   Propionate (n-C3:0) [extracellular space] <-> Propionate (n-C3:0) [periplasm]
   Genes: INE78_RS11180

59. L-Prolinylglycine transport via diffusion (extracellular to periplasm)
   L-Prolinylglycine [extracellular space] <-> L-Prolinylglycine [periplasm]

60. Pyruvate transport via diffusion (extracellular to periplasm)
   Pyruvate [extracellular space] <-> Pyruvate [periplasm]
   Genes: INE78_RS11180

61. Raffinose transport transport via diffusion extracellular to periplasm
   Raffinose [extracellular space] <-> Raffinose [periplasm]
   Genes: INE78_RS08780

62. L-rhamnose transport via diffusion (extracellular to periplasm)
   L-Rhamnose [extracellular space] <-> L-Rhamnose [periplasm]

63. Sulfate transport via diffusion (extracellular to periplasm)
   Sulfate [extracellular space] <-> Sulfate [periplasm]
   Genes: INE78_RS11180

64. Succinate transport via diffusion (extracellular to periplasm)
   Succinate [extracellular space] <-> Succinate [periplasm]

65. D-tartrate transport via diffusion (extracellular to periplasm)
   D-tartrate [extracellular space] <-> D-tartrate [periplasm]

66. Urea transport via diffusion (extracellular to periplasm)
   Urea [extracellular space] <-> Urea [periplasm]
   Genes: INE78_RS08345

67. L-valine transport via diffusion (extracellular to periplasm)
   L-Valine [extracellular space] <-> L-Valine [periplasm]
   Genes: INE78_RS11180

68. D-xylose transport via diffusion (extracellular to periplasm)
   D-Xylose [extracellular space] <-> D-Xylose [periplasm]

69. Zinc (Zn+2) transport via diffusion (extracellular to periplasm)
   Zinc [extracellular space] <-> Zinc [periplasm]
   Genes: INE78_RS11180

Subsystem: Transport, Outer Membrane Porin